One subsystem of 180_genome (pavan-kumar-s/community_modelling), a genome-scale metabolic model of an organism or community that the file does not name: 4 reactions and 1 gene.

1. Plastoquinol:oxidized-plastocyanin oxidoreductase, EC 7.1.1.6, 1.10.9.1
   Plastoquinol-1 + 2 Oxidized plastocyanin → 2 H+ + 2 Reduced plastocyanin + Plastoquinone-1  (cytosol)
   Genes: NODE_1_996061_994772

2. Plastoquinol:oxidized-plastocyanin oxidoreductase, EC 7.1.1.6, 1.10.9.1
   2 Oxidized plastocyanin + Plastoquinol-9 → 2 H+ + 2 Reduced plastocyanin + Plastoquinone A  (cytosol)
   Genes: NODE_1_996061_994772

3. plastoquinol-plastocyanin reductase, EC 7.1.1.6, 1.10.9.1
   2 H+ [cytosol] + 2 Oxidized-Plastocyanins [cytosol] + (all-E)-2,3-dimethyl-5-(3,7,11,15,19,23,27,31,35-nonamethyl-2,6,10,14,18,22,26,30,34-hexatricontanonaenyl)-1,4-benzenediol [cytosol] → 4 H+ [extracellular space] + (all-E)-2,3-dimethyl-5-(3,7,11,15,19,23,27,31,35-nonamethyl-2,6,10,14,18,22,26,30,34-hexatricontanonaenyl)-2,5-cyclohexadiene-1-4-dione [cytosol] + 2 Plastocyanin-Reduced [cytosol]
   Genes: NODE_1_996061_994772

4. plastoquinol-plastocyanin reductase, EC 7.1.1.6, 1.10.9.1
   2 Oxidized-Plastocyanins + plastoquinol A → 4 H+ + Plastoquinone A + 2 Plastocyanin-Reduced  (cytosol)
   Genes: NODE_1_996061_994772

Subsystem: succinate to cytochrome c oxidase via plastocyanin